Fatty acid biosynthesis - Xanthomonas oryzae pv. oryzae KACC 10331
KEGG pathway xoo00061
Organism: Xanthomonas oryzae pv. oryzae KACC 10331 (Prokaryotes > Bacteria > other Gammaproteobacteria > Xanthomonas)
Projected from a reference pathway through KEGG orthologs, so not all of it need apply to this organism.
Class: Metabolism > Lipid metabolism

## Fatty acid biosynthesis, elongation (module M00083, complete in this genome)
1) Acetyl-[acyl-carrier protein] + Malonyl-[acyl-carrier protein] => Acetoacetyl-[acp]. Acetyl-[acyl-carrier protein] + Malonyl-[acyl-carrier protein] <=> Acetoacetyl-[acp] + CO2 + Acyl-carrier protein (R04355, EC 2.3.1.179, 2.3.1.41). Catalysed by 3-oxoacyl-[acyl-carrier-protein] synthase I: fabF (XOO0463), fabB (XOO0761); 3-oxoacyl-[acyl-carrier-protein] synthase II: fabF (XOO0883).
2) Acetoacetyl-[acp] <=> (3R)-3-Hydroxybutanoyl-[acyl-carrier protein]. (3R)-3-Hydroxybutanoyl-[acyl-carrier protein] + NADP+ <=> Acetoacetyl-[acp] + NADPH + H+ (R04533, EC 1.1.1.100). Catalysed by 3-oxoacyl-[acyl-carrier protein] reductase: fabG (XOO0459), FabG (XOO0234), fabG (XOO0881).
3) (3R)-3-Hydroxybutanoyl-[acyl-carrier protein] <=> But-2-enoyl-[acyl-carrier protein]. (3R)-3-Hydroxybutanoyl-[acyl-carrier protein] <=> But-2-enoyl-[acyl-carrier protein] + H2O (R04428, EC 4.2.1.59). Catalysed by 3-hydroxyacyl-[acyl-carrier protein] dehydratase / trans-2-decenoyl-[acyl-carrier protein] isomerase: fabA (XOO0762); 3-hydroxyacyl-[acyl-carrier-protein] dehydratase: fabZ (XOO1966).
4) But-2-enoyl-[acyl-carrier protein] <=> Butyryl-[acp]. Butyryl-[acp] + NAD+ <=> But-2-enoyl-[acyl-carrier protein] + NADH + H+ (R04429, EC 1.3.1.9). Catalysed by enoyl-[acyl-carrier protein] reductase / trans-2-enoyl-CoA reductase (NAD+): XOO0027.
5) Butyryl-[acp] + Malonyl-[acyl-carrier protein] => 3-Oxohexanoyl-[acp]. Butyryl-[acp] + Malonyl-[acyl-carrier protein] <=> 3-Oxohexanoyl-[acp] + CO2 + Acyl-carrier protein (R04952, EC 2.3.1.179, 2.3.1.41). Catalysed by 3-oxoacyl-[acyl-carrier-protein] synthase I: fabF, fabB; 3-oxoacyl-[acyl-carrier-protein] synthase II: fabF.
6) 3-Oxohexanoyl-[acp] <=> (3R)-3-Hydroxyhexanoyl-[acyl-carrier protein]. (3R)-3-Hydroxyhexanoyl-[acyl-carrier protein] + NADP+ <=> 3-Oxohexanoyl-[acp] + NADPH + H+ (R04953, EC 1.1.1.100). Catalysed by 3-oxoacyl-[acyl-carrier protein] reductase: fabG, FabG.
7) (3R)-3-Hydroxyhexanoyl-[acyl-carrier protein] <=> trans-Hex-2-enoyl-[acp]. (3R)-3-Hydroxyhexanoyl-[acyl-carrier protein] <=> trans-Hex-2-enoyl-[acp] + H2O (R04954, EC 4.2.1.59). Catalysed by 3-hydroxyacyl-[acyl-carrier protein] dehydratase / trans-2-decenoyl-[acyl-carrier protein] isomerase: fabA; 3-hydroxyacyl-[acyl-carrier-protein] dehydratase: fabZ.
8) trans-Hex-2-enoyl-[acp] <=> Hexanoyl-[acp]. Hexanoyl-[acp] + NAD+ <=> trans-Hex-2-enoyl-[acp] + NADH + H+ (R04955, EC 1.3.1.9). Catalysed by enoyl-[acyl-carrier protein] reductase / trans-2-enoyl-CoA reductase (NAD+): XOO0027.
9) Hexanoyl-[acp] + Malonyl-[acyl-carrier protein] => 3-Oxooctanoyl-[acp]. Hexanoyl-[acp] + Malonyl-[acyl-carrier protein] <=> 3-Oxooctanoyl-[acp] + CO2 + Acyl-carrier protein (R04957, EC 2.3.1.179, 2.3.1.41). Catalysed by 3-oxoacyl-[acyl-carrier-protein] synthase I: fabF, fabB; 3-oxoacyl-[acyl-carrier-protein] synthase II: fabF.
10) 3-Oxooctanoyl-[acp] <=> (3R)-3-Hydroxyoctanoyl-[acyl-carrier protein]. (3R)-3-Hydroxyoctanoyl-[acyl-carrier protein] + NADP+ <=> 3-Oxooctanoyl-[acp] + NADPH + H+ (R04536, EC 1.1.1.100). Catalysed by 3-oxoacyl-[acyl-carrier protein] reductase: fabG, FabG.
11) (3R)-3-Hydroxyoctanoyl-[acyl-carrier protein] <=> trans-Oct-2-enoyl-[acp]. (3R)-3-Hydroxyoctanoyl-[acyl-carrier protein] <=> trans-Oct-2-enoyl-[acp] + H2O (R04537, EC 4.2.1.59). Catalysed by 3-hydroxyacyl-[acyl-carrier protein] dehydratase / trans-2-decenoyl-[acyl-carrier protein] isomerase: fabA; 3-hydroxyacyl-[acyl-carrier-protein] dehydratase: fabZ.
12) trans-Oct-2-enoyl-[acp] <=> Octanoyl-[acp]. Octanoyl-[acp] + NAD+ <=> trans-Oct-2-enoyl-[acp] + NADH + H+ (R04958, EC 1.3.1.9). Catalysed by enoyl-[acyl-carrier protein] reductase / trans-2-enoyl-CoA reductase (NAD+): XOO0027.
13) Octanoyl-[acp] + Malonyl-[acyl-carrier protein] => 3-Oxodecanoyl-[acp]. Octanoyl-[acp] + Malonyl-[acyl-carrier protein] <=> 3-Oxodecanoyl-[acp] + CO2 + Acyl-carrier protein (R04960, EC 2.3.1.179, 2.3.1.41). Catalysed by 3-oxoacyl-[acyl-carrier-protein] synthase I: fabF, fabB; 3-oxoacyl-[acyl-carrier-protein] synthase II: fabF.
14) 3-Oxodecanoyl-[acp] <=> (3R)-3-Hydroxydecanoyl-[acyl-carrier protein]. (3R)-3-Hydroxydecanoyl-[acyl-carrier protein] + NADP+ <=> 3-Oxodecanoyl-[acp] + NADPH (R04534, EC 1.1.1.100). Catalysed by 3-oxoacyl-[acyl-carrier protein] reductase: fabG, FabG.
15) (3R)-3-Hydroxydecanoyl-[acyl-carrier protein] <=> trans-Dec-2-enoyl-[acp]. (3R)-3-Hydroxydecanoyl-[acyl-carrier protein] <=> trans-Dec-2-enoyl-[acp] + H2O (R04535, EC 4.2.1.59). Catalysed by 3-hydroxyacyl-[acyl-carrier protein] dehydratase / trans-2-decenoyl-[acyl-carrier protein] isomerase: fabA; 3-hydroxyacyl-[acyl-carrier-protein] dehydratase: fabZ.
16) trans-Dec-2-enoyl-[acp] <=> Decanoyl-[acp]. Decanoyl-[acp] + NAD+ <=> trans-Dec-2-enoyl-[acp] + NADH + H+ (R04961, EC 1.3.1.9). Catalysed by enoyl-[acyl-carrier protein] reductase / trans-2-enoyl-CoA reductase (NAD+): XOO0027.
17) Decanoyl-[acp] + Malonyl-[acyl-carrier protein] => 3-Oxododecanoyl-[acp]. Decanoyl-[acp] + Malonyl-[acyl-carrier protein] <=> 3-Oxododecanoyl-[acp] + CO2 + Acyl-carrier protein (R04963, EC 2.3.1.179, 2.3.1.41). Catalysed by 3-oxoacyl-[acyl-carrier-protein] synthase I: fabF, fabB; 3-oxoacyl-[acyl-carrier-protein] synthase II: fabF.
18) 3-Oxododecanoyl-[acp] <=> (3R)-3-Hydroxydodecanoyl-[acyl-carrier protein]. (3R)-3-Hydroxydodecanoyl-[acyl-carrier protein] + NADP+ <=> 3-Oxododecanoyl-[acp] + NADPH + H+ (R04964, EC 1.1.1.100). Catalysed by 3-oxoacyl-[acyl-carrier protein] reductase: fabG, FabG.
19) (3R)-3-Hydroxydodecanoyl-[acyl-carrier protein] <=> trans-Dodec-2-enoyl-[acp]. (3R)-3-Hydroxydodecanoyl-[acyl-carrier protein] <=> trans-Dodec-2-enoyl-[acp] + H2O (R04965, EC 4.2.1.59). Catalysed by 3-hydroxyacyl-[acyl-carrier protein] dehydratase / trans-2-decenoyl-[acyl-carrier protein] isomerase: fabA; 3-hydroxyacyl-[acyl-carrier-protein] dehydratase: fabZ.
20) trans-Dodec-2-enoyl-[acp] <=> Dodecanoyl-[acyl-carrier protein]. Dodecanoyl-[acyl-carrier protein] + NAD+ <=> trans-Dodec-2-enoyl-[acp] + NADH + H+ (R04724, EC 1.3.1.9). Catalysed by enoyl-[acyl-carrier protein] reductase / trans-2-enoyl-CoA reductase (NAD+): XOO0027.
21) Dodecanoyl-[acyl-carrier protein] + Malonyl-[acyl-carrier protein] => 3-Oxotetradecanoyl-[acp]. Dodecanoyl-[acyl-carrier protein] + Malonyl-[acyl-carrier protein] <=> 3-Oxotetradecanoyl-[acp] + CO2 + Acyl-carrier protein (R04726, EC 2.3.1.179, 2.3.1.41). Catalysed by 3-oxoacyl-[acyl-carrier-protein] synthase I: fabF, fabB; 3-oxoacyl-[acyl-carrier-protein] synthase II: fabF.
22) 3-Oxotetradecanoyl-[acp] <=> (3R)-3-Hydroxytetradecanoyl-[acyl-carrier protein]. (3R)-3-Hydroxytetradecanoyl-[acyl-carrier protein] + NADP+ <=> 3-Oxotetradecanoyl-[acp] + NADPH + H+ (R04566, EC 1.1.1.100). Catalysed by 3-oxoacyl-[acyl-carrier protein] reductase: fabG, FabG.
23) (3R)-3-Hydroxytetradecanoyl-[acyl-carrier protein] <=> trans-Tetradec-2-enoyl-[acp]. (3R)-3-Hydroxytetradecanoyl-[acyl-carrier protein] <=> trans-Tetradec-2-enoyl-[acp] + H2O (R04568, EC 4.2.1.59). Catalysed by 3-hydroxyacyl-[acyl-carrier protein] dehydratase / trans-2-decenoyl-[acyl-carrier protein] isomerase: fabA; 3-hydroxyacyl-[acyl-carrier-protein] dehydratase: fabZ.
24) trans-Tetradec-2-enoyl-[acp] <=> Tetradecanoyl-[acp]. Tetradecanoyl-[acp] + NAD+ <=> trans-Tetradec-2-enoyl-[acp] + NADH + H+ (R04966, EC 1.3.1.9). Catalysed by enoyl-[acyl-carrier protein] reductase / trans-2-enoyl-CoA reductase (NAD+): XOO0027.
25) Tetradecanoyl-[acp] + Malonyl-[acyl-carrier protein] => 3-Oxohexadecanoyl-[acp]. Tetradecanoyl-[acp] + Malonyl-[acyl-carrier protein] <=> 3-Oxohexadecanoyl-[acp] + CO2 + Acyl-carrier protein (R04968, EC 2.3.1.179, 2.3.1.41). Catalysed by 3-oxoacyl-[acyl-carrier-protein] synthase I: fabF, fabB; 3-oxoacyl-[acyl-carrier-protein] synthase II: fabF.
26) 3-Oxohexadecanoyl-[acp] <=> (3R)-3-Hydroxypalmitoyl-[acyl-carrier protein]. (3R)-3-Hydroxypalmitoyl-[acyl-carrier protein] + NADP+ <=> 3-Oxohexadecanoyl-[acp] + NADPH + H+ (R04543, EC 1.1.1.100). Catalysed by 3-oxoacyl-[acyl-carrier protein] reductase: fabG, FabG.
27) (3R)-3-Hydroxypalmitoyl-[acyl-carrier protein] <=> trans-Hexadec-2-enoyl-[acp]. (3R)-3-Hydroxypalmitoyl-[acyl-carrier protein] <=> trans-Hexadec-2-enoyl-[acp] + H2O (R04544, EC 4.2.1.59). Catalysed by 3-hydroxyacyl-[acyl-carrier protein] dehydratase / trans-2-decenoyl-[acyl-carrier protein] isomerase: fabA; 3-hydroxyacyl-[acyl-carrier-protein] dehydratase: fabZ.
28) trans-Hexadec-2-enoyl-[acp] <=> Hexadecanoyl-[acp]. Hexadecanoyl-[acp] + NAD+ <=> trans-Hexadec-2-enoyl-[acp] + NADH + H+ (R04969, EC 1.3.1.9). Catalysed by enoyl-[acyl-carrier protein] reductase / trans-2-enoyl-CoA reductase (NAD+): XOO0027.

## Fatty acid biosynthesis, initiation (module M00082, complete in this genome)
1) Acetyl-CoA <=> Malonyl-CoA. ATP + Acetyl-CoA + HCO3- <=> ADP + Orthophosphate + Malonyl-CoA (R00742, EC 6.4.1.2). Catalysed by acetyl-CoA carboxylase, biotin carboxylase subunit: accC (XOO0556); acetyl-CoA carboxylase carboxyl transferase subunit alpha: accA (XOO1961); acetyl-CoA carboxylase carboxyl transferase subunit beta: accD (XOO3250); acetyl-CoA carboxylase biotin carboxyl carrier protein: bccP (XOO0558).
2) Malonyl-CoA => Malonyl-[acyl-carrier protein]. Malonyl-CoA + Acyl-carrier protein <=> CoA + Malonyl-[acyl-carrier protein] (R01626, EC 2.3.1.39). Catalysed by [acyl-carrier-protein] S-malonyltransferase: fabD (XOO0880).
3) From the substrate of step 1: Acetyl-CoA => Acetyl-[acyl-carrier protein]. Reaction R01624. No gene is listed for this step.
4) Acetyl-[acyl-carrier protein] + Malonyl-[acyl-carrier protein] => Acetoacetyl-[acp]. Reaction R04355 (fabF, fabB), as in step 1 of module M00083.
Alternative to steps 3-4: Acetyl-CoA + Malonyl-[acyl-carrier protein] => Acetoacetyl-[acp]. Acetyl-CoA + Malonyl-[acyl-carrier protein] <=> Acetoacetyl-[acp] + CoA + CO2 (R10707, EC 2.3.1.180). Catalysed by 3-oxoacyl-[acyl-carrier-protein] synthase III: fabH (XOO0878), fabH (XOO2592).

## Further reactions
Hexadecanoic acid => Palmitoyl-CoA. ATP + Hexadecanoic acid + CoA <=> AMP + Palmitoyl-CoA + Diphosphate (R01280, EC 6.2.1.3). Catalysed by long-chain-fatty-acid---CoA ligase: rpfB (XOO2868), FAA1 (XOO1184).
Acyl-[acyl-carrier protein] + Malonyl-[acyl-carrier protein] => 3-Oxoacyl-[acyl-carrier protein]. Acyl-[acyl-carrier protein] + Malonyl-[acyl-carrier protein] <=> 3-Oxoacyl-[acyl-carrier protein] + CO2 + Acyl-carrier protein (R02768, EC 2.3.1.179, 2.3.1.41). Catalysed by 3-oxoacyl-[acyl-carrier-protein] synthase I: fabF, fabB; 3-oxoacyl-[acyl-carrier-protein] synthase II: fabF.
3-Oxoacyl-[acyl-carrier protein] <=> (3R)-3-Hydroxyacyl-[acyl-carrier protein]. (3R)-3-Hydroxyacyl-[acyl-carrier protein] + NADP+ <=> 3-Oxoacyl-[acyl-carrier protein] + NADPH + H+ (R02767, EC 1.1.1.100). Catalysed by 3-oxoacyl-[acyl-carrier protein] reductase: fabG, FabG.
(3R)-3-Hydroxyacyl-[acyl-carrier protein] <=> trans-2,3-Dehydroacyl-[acyl-carrier protein]. (3R)-3-Hydroxyacyl-[acyl-carrier protein] <=> trans-2,3-Dehydroacyl-[acyl-carrier protein] + H2O (R10208, EC 4.2.1.59). Catalysed by 3-hydroxyacyl-[acyl-carrier protein] dehydratase / trans-2-decenoyl-[acyl-carrier protein] isomerase: fabA; 3-hydroxyacyl-[acyl-carrier-protein] dehydratase: fabZ.
trans-2,3-Dehydroacyl-[acyl-carrier protein] <=> Acyl-[acyl-carrier protein]. Acyl-[acyl-carrier protein] + NAD+ <=> trans-2,3-Dehydroacyl-[acyl-carrier protein] + NADH + H+ (R01403, EC 1.3.1.9). Catalysed by enoyl-[acyl-carrier protein] reductase / trans-2-enoyl-CoA reductase (NAD+): XOO0027.
Hexadecanoyl-[acp] + Malonyl-[acyl-carrier protein] => 3-Oxostearoyl-[acp]. Hexadecanoyl-[acp] + Malonyl-[acyl-carrier protein] <=> 3-Oxostearoyl-[acp] + Acyl-carrier protein + CO2 (R07762, EC 2.3.1.179, 2.3.1.41). Catalysed by 3-oxoacyl-[acyl-carrier-protein] synthase I: fabF, fabB; 3-oxoacyl-[acyl-carrier-protein] synthase II: fabF.
3-Oxostearoyl-[acp] <=> (3R)-3-Hydroxyoctadecanoyl-[acyl-carrier protein]. 3-Oxostearoyl-[acp] + NADPH + H+ <=> (3R)-3-Hydroxyoctadecanoyl-[acyl-carrier protein] + NADP+ (R07763, EC 1.1.1.100). Catalysed by 3-oxoacyl-[acyl-carrier protein] reductase: fabG, FabG.
(3R)-3-Hydroxyoctadecanoyl-[acyl-carrier protein] <=> (2E)-Octadecenoyl-[acp]. (3R)-3-Hydroxyoctadecanoyl-[acyl-carrier protein] <=> (2E)-Octadecenoyl-[acp] + H2O (R07764, EC 2.3.1.-, 4.2.1.-). Catalysed by 3-hydroxyacyl-[acyl-carrier-protein] dehydratase: fabZ.
trans-Dec-2-enoyl-[acp] <=> cis-Dec-3-enoyl-[acp] (R07639, EC 5.3.3.14). Catalysed by 3-hydroxyacyl-[acyl-carrier protein] dehydratase / trans-2-decenoyl-[acyl-carrier protein] isomerase: fabA.
Long-chain fatty acid => Long-chain acyl-CoA. ATP + Long-chain fatty acid + CoA <=> AMP + Diphosphate + Long-chain acyl-CoA (R00390, EC 6.2.1.3). Catalysed by long-chain-fatty-acid---CoA ligase: rpfB, FAA1.

## Other genes on the map
acpP (XOO0882): acyl carrier protein [K02078]
AcpP (XOO4320): Acyl carrier protein [K02078]

## Modules complete in this genome
beta-Oxidation, acyl-CoA synthesis (M00086)
Fatty acid biosynthesis, initiation (M00082)
Fatty acid biosynthesis, elongation (M00083)
